Pentose and glucuronate interconversions in Clostridium botulinum CB11 1 1
Subsystem of AGORA2 Clostridium botulinum CB11 1 1, a genome-scale metabolic model of Clostridium botulinum CB11 1 1, version 2.01. It holds 11 reactions and 18 genes.

1. D-Arabinonate hydro-lyase
   D-Arabinonate <=> 2-Dehydro-3-deoxy-D-xylonate + H2O  (cytosol)
   Genes: WP_012451601.1

2. L-arabinitol:NADP oxidoreductase, EC 1.1.1.21
   L-arabinitol + NADP+ <=> L-arabinose + H+ + NADPH  (cytosol)
   Genes: H350_RS0112640

3. L-arabinose isomerase, EC 5.3.1.4
   L-arabinose <=> L-Ribulose  (cytosol)
   Genes: H350_RS0113450 or H350_RS0116605 or WP_017826411.1 or WP_012450651.1

4. D ribose aldose ketose isomerase
   D-ribose <=> D-ribulose  (cytosol)
   Genes: H350_RS0110080

5. ATP:D-galacturonate 1-phosphotransferase
   ATP + D-Galacturonate <=> ADP + D-Galacturonate 1-phosphate  (cytosol)
   Genes: WP_003369232.1 or H350_RS0116535

6. Lacaldehyde reductase (R-propane-1,2-diol forming), NADPH, EC 1.1.1.21
   H+ + (R)-lactaldehyde + NADPH <=> (R)-propane-1,2-diol + NADP+  (cytosol)
   Genes: H350_RS0107020

7. L-ribulose-5-phosphate 3-epimerase, EC 5.1.3.22, 5.-.-.-
   L-Ribulose 5-phosphate <=> L-Xylulose 5-phosphate  (cytosol)
   Genes: 1289590.3.2136_38.peg

8. L-ribulose-phosphate 4-epimerase, EC 5.1.3.4
   L-Ribulose 5-phosphate <=> D-xylulose 5-phosphate(2-)  (cytosol)
   Genes: WP_017826687.1 or H350_RS0115365

9. UDP galactose:undecaprenyl-phosphate galactose phosphotransferase
   Undecaprenyl phosphate + UDP-D-galactose(2-) <=> alpha-D-Galactosyl-diphosphoundecaprenol + UMP  (cytosol)
   Genes: H350_RS0107240

10. UDPglucoseNAD+ oxidoreductase, EC 1.1.1.22
   H2O + 2 NAD+ + UDPglucose <=> 3 H+ + 2 NADH + UDP-D-glucuronate  (cytosol)
   Genes: WP_017825786.1 or H350_RS0107235

11. xylose isomerase, EC 5.3.1.5
   aldehydo-D-xylose <=> D-xylulose  (cytosol)
   Genes: WP_003373738.1 or H350_RS0106620

Genes: WP_012451601.1, H350_RS0112640, H350_RS0113450, H350_RS0116605, WP_017826411.1, WP_012450651.1, H350_RS0110080, WP_003369232.1, H350_RS0116535, H350_RS0107020, 1289590.3.2136_38.peg, WP_017826687.1, H350_RS0115365, H350_RS0107240, WP_017825786.1, H350_RS0107235, WP_003373738.1, H350_RS0106620